Glycine and Serine Metabolism in an organism or community that the file does not name
Subsystem of SRR9220396.asm1 (Gibbons-Lab/2021_microbiome_course_data), a genome-scale metabolic model of an organism or community that the file does not name. It holds 12 reactions and 14 genes.
The model file names no subsystems; reactions are grouped by the subsystem or pathway that their identifiers have in BiGG, VMH, KEGG or MetaCyc, so a group may be only a fragment of its pathway.

1. (S)-alpha-hydroxyglutarate dehydrogenase (AHGDx), EC 1.1.1.272, 1.1.1.399
   (S)-2-Hydroxyglutarate + NAD+ <-> 2-Oxoglutarate + H+ + NADH  (cytosol)

2. D-serine dehydrogenase (DSERDHr)
   NADP+ + D-Serine <-> 2-Aminomalonate semialdehyde + H+ + NADPH  (cytosol)
   Genes: k141_193_8 or k141_87_66

3. L-serine dehydrogenase (LSERDHr), EC 1.1.1.276
   NADP+ + L-Serine <-> 2-Aminomalonate semialdehyde + H+ + NADPH  (cytosol)
   Genes: k141_193_8 or k141_87_66

4. Glycerate kinase (GLYCK2), EC 2.7.1.165, 2.7.1.31
   ATP + (R)-Glycerate -> D-Glycerate 2-phosphate + ADP + H+  (cytosol)
   Genes: k141_178_3

5. Phosphoglycerate dehydrogenase (PGCD), EC 1.1.1.95
   3-Phospho-D-glycerate + NAD+ -> 3-Phosphohydroxypyruvate + H+ + NADH  (cytosol)
   Genes: k141_92_8

6. Phosphoserine transaminase (PSERT), EC 2.6.1.52
   3-Phosphohydroxypyruvate + L-Glutamate -> 2-Oxoglutarate + O-Phospho-L-serine  (cytosol)

7. Phosphoserine phosphatase (L-serine) (PSP_L), EC 3.1.3.3
   H2O + O-Phospho-L-serine -> Phosphate + L-Serine  (cytosol)
   Genes: k141_147_2 or k141_167_5 or k141_41_34

8. Glycine hydroxymethyltransferase, reversible (GHMT2r), EC 2.1.2.1
   L-Serine + 5,6,7,8-Tetrahydrofolate <-> Glycine + H2O + 5,10-Methylenetetrahydrofolate  (cytosol)
   Genes: k141_168_43

9. Glycine C-acetyltransferase (GLYAT), EC 2.3.1.29, 2.3.1.37
   Acetyl-CoA + Glycine <-> L-2-Amino-3-oxobutanoate + CoA  (cytosol)
   Genes: k141_70_2

10. L-serine deaminase (SERD_L), EC 4.3.1.15, 4.3.1.17, 4.3.1.19
   L-Serine -> Ammonium + Pyruvate  (cytosol)
   Genes: k141_169_57 or k141_189_29 or (k141_169_57 and k141_169_58)

11. D-serine deaminase (SERD_D), EC 4.3.1.18
   D-Serine -> Ammonium + Pyruvate  (cytosol)
   Genes: k141_189_29

12. L-threonine dehydrogenase (THRD), EC 1.1.1.103
   NAD+ + L-Threonine -> L-2-Amino-3-oxobutanoate + H+ + NADH  (cytosol)
   Genes: k141_25_130 or k141_70_1